One subsystem of GCA_001729785.1 (dienerlab/2026_strain_course), a genome-scale metabolic model of an organism or community that the file does not name: 80 reactions and 14 genes.

1. Dodecanoyl-[acyl-carrier protein]:malonyl-CoA C-acyltransferase(decarboxylating, oxoacyl- and enoyl-reducing), EC 1.3.1.9
   H+ + NADH + (2E)-Dodecenoyl-[acp] -> NAD + Dodecanoyl-ACP  (cytosol)
   Genes: CP017183_1_2371 or CP017183_1_2543

2. dodecanoyl-[acyl-carrier-protein]:malonyl-[acyl-carrier-protein] C-acyltransferase (decarboxylating), EC 2.3.1.179, 2.3.1.41
   H+ + Dodecanoyl-ACP + Malonyl-acyl-carrierprotein- -> CO2 + 3-oxotetradecanoyl-acp + ACP  (cytosol)
   Genes: CP017183_1_1584 or CP017183_1_1588 or CP017183_1_2543 or CP017183_1_3008 or CP017183_1_4069 or CP017183_1_836

3. (3R)-3-Hydroxytetradecanoyl-[acyl-carrier-protein]:NADP+ oxidoreductase, EC 1.1.1.100
   NADP + HMA <-> H+ + NADPH + 3-oxotetradecanoyl-acp  (cytosol)
   Genes: CP017183_1_1586 or CP017183_1_2543 or CP017183_1_4068

4. Dodecanoyl-[acyl-carrier-protein] hydrolase, EC 3.1.2.14
   H2O + Dodecanoyl-ACP -> H+ + ACP + ddca  (cytosol)
   Genes: CP017183_1_1009 or CP017183_1_1018 or CP017183_1_4046

5. (3R)-3-Hydroxybutanoyl-[acyl-carrier-protein] hydro-lyase, EC 4.2.1.59
   (R)-3-Hydroxybutanoyl-[acyl-carrier protein] -> H2O + But-2-enoyl-[acyl-carrier protein]  (cytosol)
   Genes: CP017183_1_1478 or CP017183_1_792

6. Butyryl-[acyl-carrier protein]:malonyl-CoA C-acyltransferase(decarboxylating, oxoacyl- and enoyl-reducing), EC 1.3.1.9
   H+ + NADH + But-2-enoyl-[acyl-carrier protein] -> NAD + Butyryl-ACP  (cytosol)
   Genes: CP017183_1_2371 or CP017183_1_2543

7. butyryl-[acyl-carrier protein]:malonyl-[acyl-carrier-protein] C-acyltransferase (decarboxylating), EC 2.3.1.179, 2.3.1.41
   H+ + Butyryl-ACP + Malonyl-acyl-carrierprotein- -> CO2 + 3-Oxohexanoyl-[acp] + ACP  (cytosol)
   Genes: CP017183_1_1584 or CP017183_1_1588 or CP017183_1_2543 or CP017183_1_3008 or CP017183_1_4069 or CP017183_1_836

8. (3R)-3-Hydroxyhexanoyl-[acyl-carrier-protein]:NADP+ oxidoreductase, EC 1.1.1.100
   NADP + D-3-Hydroxyhexanoyl-[acp] <-> H+ + NADPH + 3-Oxohexanoyl-[acp]  (cytosol)
   Genes: CP017183_1_1586 or CP017183_1_2543 or CP017183_1_4068

9. 3-hydroxyacyl-[acyl-carrier-protein] dehydratase (n-C4:0), EC 4.2.1.59
   (R)-3-Hydroxyacyl-[acyl-carrier protein] <-> H2O + But-2-enoyl-[acyl-carrier protein]  (cytosol)
   Genes: CP017183_1_1478 or CP017183_1_792

10. (3R)-3-Hydroxybutanoyl-[acyl-carrier-protein] hydro-lyase, EC 4.2.1.59
   D-3-Hydroxyhexanoyl-[acp] <-> H2O + (2E)-Hexenoyl-[acp]  (cytosol)
   Genes: CP017183_1_1478 or CP017183_1_2543 or CP017183_1_792

11. Hexanoyl-[acyl-carrier protein]:malonyl-CoA C-acyltransferase(decarboxylating, oxoacyl- and enoyl-reducing), EC 1.3.1.9
   H+ + NADH + (2E)-Hexenoyl-[acp] -> NAD + Hexanoyl-ACP  (cytosol)
   Genes: CP017183_1_2371 or CP017183_1_2543

12. hexanoyl-[acyl-carrier protein]:malonyl-[acyl-carrier-protein] C-acyltransferase (decarboxylating), EC 2.3.1.179, 2.3.1.41
   H+ + Hexanoyl-ACP + Malonyl-acyl-carrierprotein- -> CO2 + 3-oxooctanoyl-acp + ACP  (cytosol)
   Genes: CP017183_1_1584 or CP017183_1_1588 or CP017183_1_2543 or CP017183_1_3008 or CP017183_1_4069 or CP017183_1_836

13. (3R)-3-Hydroxyoctanoyl-[acyl-carrier-protein]:NADP+ oxidoreductase, EC 1.1.1.100
   NADP + (R)-3-Hydroxyoctanoyl-[acyl-carrier protein] <-> H+ + NADPH + 3-oxooctanoyl-acp  (cytosol)
   Genes: CP017183_1_1586 or CP017183_1_2543 or CP017183_1_4068

14. (3R)-3-Hydroxypalmitoyl-[acyl-carrier-protein] hydro-lyase, EC 4.2.1.59
   R-3-hydroxypalmitoyl-acyl-carrierprotein- <-> H2O + (2E)-Hexadecenoyl-[acp]  (cytosol)
   Genes: CP017183_1_1478 or CP017183_1_2543 or CP017183_1_792

15. Hexadecanoyl-[acyl-carrier protein]:malonyl-CoA C-acyltransferase(decarboxylating, oxoacyl- and enoyl-reducing), EC 1.3.1.9
   H+ + NADH + (2E)-Hexadecenoyl-[acp] -> NAD + hexadecanoyl-acp  (cytosol)
   Genes: CP017183_1_2371 or CP017183_1_2543

16. trans hexadecenoyl-[acp] reductase, EC 1.3.1.9
   H+ + NADH + (2E)-Hexadecenoyl-[acp] -> NAD + Palmitoyl-ACP  (cytosol)
   Genes: CP017183_1_2371

17. 3-oxoacyl-[acyl-carrier-protein] synthase (n-C18:0), EC 2.3.1.179, 2.3.1.41
   H+ + Malonyl-acyl-carrierprotein- + Palmitoyl-ACP -> CO2 + ACP + 3-Oxooctadecanoyl-[acyl-carrier protein]  (cytosol)
   Genes: CP017183_1_1588 or CP017183_1_3008 or CP017183_1_4069 or CP017183_1_836

18. 3-oxoacyl-[acyl-carrier-protein] reductase (n-C18:0), EC 1.1.1.100
   H+ + NADPH + 3-Oxooctadecanoyl-[acyl-carrier protein] <-> NADP + R-3-Hydroxyoctadecanoyl-acyl-carrierprotein-  (cytosol)
   Genes: CP017183_1_1586 or CP017183_1_4068

19. 3-hydroxyacyl-[acyl-carrier-protein] dehydratase (n-C18:0), EC 4.2.1.59
   R-3-Hydroxyoctadecanoyl-acyl-carrierprotein- -> H2O + trans-octadec-2-enoyl-[acyl-carrier protein]  (cytosol)
   Genes: CP017183_1_1478 or CP017183_1_792

20. (3R)-3-Hydroxybutanoyl-[acyl-carrier-protein] hydro-lyase, EC 4.2.1.59
   (R)-3-Hydroxyoctanoyl-[acyl-carrier protein] -> H2O + (2E)-Octenoyl-[acp]  (cytosol)
   Genes: CP017183_1_1478 or CP017183_1_2543 or CP017183_1_792

21. Octanoyl-[acyl-carrier protein]:malonyl-CoA C-acyltransferase(decarboxylating, oxoacyl- and enoyl-reducing), EC 1.3.1.9
   H+ + NADH + (2E)-Octenoyl-[acp] -> NAD + Octanoyl-ACP  (cytosol)
   Genes: CP017183_1_2371 or CP017183_1_2543

22. Octanoyl-[acyl-carrier protein]:malonyl-[acyl-carrier-protein] C-acyltransferase (decarboxylating), EC 2.3.1.179, 2.3.1.41
   H+ + Octanoyl-ACP + Malonyl-acyl-carrierprotein- -> CO2 + 3-oxodecanoyl-acp + ACP  (cytosol)
   Genes: CP017183_1_1584 or CP017183_1_1588 or CP017183_1_2543 or CP017183_1_3008 or CP017183_1_4069 or CP017183_1_836

23. (3R)-3-Hydroxydecanoyl-[acyl-carrier-protein]:NADP+ oxidoreductase, EC 1.1.1.100
   H+ + NADPH + 3-oxodecanoyl-acp -> NADP + (R)-3-Hydroxydecanoyl-[acyl-carrier protein]  (cytosol)
   Genes: CP017183_1_1586 or CP017183_1_2543 or CP017183_1_4068

24. (3R)-3-Hydroxybutanoyl-[acyl-carrier-protein] hydro-lyase, EC 4.2.1.59
   (R)-3-Hydroxydecanoyl-[acyl-carrier protein] <-> H2O + (2E)-Decenoyl-[acp]  (cytosol)
   Genes: CP017183_1_1478 or CP017183_1_2543 or CP017183_1_792

25. Decanoyl-[acyl-carrier protein]:malonyl-CoA C-acyltransferase(decarboxylating, oxoacyl- and enoyl-reducing), EC 1.3.1.9
   H+ + NADH + (2E)-Decenoyl-[acp] -> NAD + Decanoyl-ACP  (cytosol)
   Genes: CP017183_1_2371 or CP017183_1_2543

26. Decanoyl-[acyl-carrier protein]:malonyl-[acyl-carrier-protein] C-acyltransferase (decarboxylating), EC 2.3.1.179, 2.3.1.41
   H+ + Decanoyl-ACP + Malonyl-acyl-carrierprotein- -> CO2 + 3-oxododecanoyl-acp + ACP  (cytosol)
   Genes: CP017183_1_1584 or CP017183_1_1588 or CP017183_1_2543 or CP017183_1_3008 or CP017183_1_4069 or CP017183_1_836

27. (3R)-3-Hydroxydodecanoyl-[acyl-carrier-protein]:NADP+ oxidoreductase, EC 1.1.1.100
   NADP + D-3-Hydroxydodecanoyl-[acp] <-> H+ + NADPH + 3-oxododecanoyl-acp  (cytosol)
   Genes: CP017183_1_1586 or CP017183_1_2543 or CP017183_1_4068

28. fatty-acyl-ACP hydrolase, EC 3.1.2.14
   H2O + Decanoyl-ACP -> H+ + ACP + Decanoate  (cytosol)
   Genes: CP017183_1_1018

29. fatty-acyl-ACP hydrolase, EC 3.1.2.14
   H2O + Octanoyl-ACP -> H+ + ACP + octanoate  (cytosol)
   Genes: CP017183_1_1018

30. (3R)-3-Hydroxypalmitoyl-[acyl-carrier-protein] hydro-lyase, EC 4.2.1.59
   HMA <-> H2O + (2E)-Tetradecenoyl-[acp]  (cytosol)
   Genes: CP017183_1_1478 or CP017183_1_2543 or CP017183_1_792

31. Tetradecanoyl-[acyl-carrier protein]:malonyl-CoA C-acyltransferase(decarboxylating, oxoacyl- and enoyl-reducing), EC 1.3.1.9
   H+ + NADH + (2E)-Tetradecenoyl-[acp] -> NAD + Myristoyl-ACP  (cytosol)
   Genes: CP017183_1_2371 or CP017183_1_2543

32. Tetradecanoyl-[acyl-carrier protein]:malonyl-[acyl-carrier-protein] C-acyltransferase (decarboxylating), EC 2.3.1.179, 2.3.1.41
   H+ + Myristoyl-ACP + Malonyl-acyl-carrierprotein- -> CO2 + 3-oxohexadecanoyl-acp + ACP  (cytosol)
   Genes: CP017183_1_1584 or CP017183_1_1588 or CP017183_1_2543 or CP017183_1_3008 or CP017183_1_4069 or CP017183_1_836

33. (3R)-3-Hydroxypalmitoyl-[acyl-carrier-protein]:NADP+ oxidoreductase, EC 1.1.1.100
   NADP + R-3-hydroxypalmitoyl-acyl-carrierprotein- <-> H+ + NADPH + 3-oxohexadecanoyl-acp  (cytosol)
   Genes: CP017183_1_1586 or CP017183_1_2543 or CP017183_1_4068

34. fatty-acyl-ACP hydrolase, EC 3.1.2.14
   H2O + Myristoyl-ACP -> H+ + ACP + Myristic acid  (cytosol)
   Genes: CP017183_1_1018

35. (3R)-3-Hydroxybutanoyl-[acyl-carrier protein]:NADP+ oxidoreductase, EC 1.1.1.100
   NADP + (R)-3-Hydroxybutanoyl-[acyl-carrier protein] <-> H+ + NADPH + Acetoacetyl-ACP  (cytosol)
   Genes: CP017183_1_1586 or CP017183_1_2543 or CP017183_1_4068

36. Acyl-[acyl-carrier-protein]:malonyl-[acyl-carrier-protein] C-acyltransferase (decarboxylating), EC 2.3.1.179, 2.3.1.41
   H+ + Malonyl-acyl-carrierprotein- + Acetyl-ACP -> CO2 + Acetoacetyl-ACP + ACP  (cytosol)
   Genes: CP017183_1_1584 or CP017183_1_1588 or CP017183_1_2543 or CP017183_1_3008 or CP017183_1_4069 or CP017183_1_836

37. 4-methyl-3-oxo-hexanoyl-ACP:NADP+ oxidoreductase, EC 1.1.1.100
   H+ + NADPH + 4-methyl-3-oxo-hexanoyl-ACP <-> NADP + 4-methyl-3-hydroxy-hexanoyl-ACP  (cytosol)
   Genes: CP017183_1_1586 or CP017183_1_4068

38. 6-methyl-3-oxo-octanoyl-ACP:NADP+ oxidoreductase, EC 1.1.1.100
   H+ + NADPH + 6-methyl-3-oxo-octanoyl-ACP <-> NADP + 6-methyl-3-hydroxy-octanoyl-ACP  (cytosol)
   Genes: CP017183_1_1586 or CP017183_1_4068

39. 8-methyl-3-oxo-decanoyl-ACP:NADP+ oxidoreductase, EC 1.1.1.100
   H+ + NADPH + 8-methyl-3-oxo-decanoyl-ACP <-> NADP + 8-methyl-3-hydroxy-decanoyl-ACP  (cytosol)
   Genes: CP017183_1_1586 or CP017183_1_4068

40. 10-methyl-3-oxo-dodecanoyl-ACP:NADP+ oxidoreductase, EC 1.1.1.100
   H+ + NADPH + 10-methyl-3-oxo-dodecanoyl-ACP <-> NADP + 10-methyl-3-hydroxy-dodecanoyl-ACP  (cytosol)
   Genes: CP017183_1_1586 or CP017183_1_4068

41. 12-methyl-3-oxo-tetra-decanoyl-ACP:NADP+ oxidoreductase, EC 1.1.1.100
   H+ + NADPH + 12-methyl-3-oxo-tetra-decanoyl-ACP <-> NADP + 12-methyl-3-hydroxy-tetra-decanoyl-ACP  (cytosol)
   Genes: CP017183_1_1586 or CP017183_1_4068

42. 14-methyl-3-oxo-hexa-decanoyl-ACP:NADP+ oxidoreductase, EC 1.1.1.100
   H+ + NADPH + 14-methyl-3-oxo-hexa-decanoyl-ACP <-> NADP + 14-methyl-3-hydroxy-hexa-decanoyl-ACP  (cytosol)
   Genes: CP017183_1_1586 or CP017183_1_4068

43. 5-methyl-3-oxo-hexanoyl-ACP:NADP+ oxidoreductase, EC 1.1.1.100
   H+ + NADPH + 5-methyl-3-oxo-hexanoyl-ACP <-> NADP + 5-methyl-3-hydroxy-hexanoyl-ACP  (cytosol)
   Genes: CP017183_1_1586 or CP017183_1_4068

44. 7-methyl-3-oxo-octanoyl-ACP:NADP+ oxidoreductase, EC 1.1.1.100
   H+ + NADPH + 7-methyl-3-oxo-octanoyl-ACP <-> NADP + 7-methyl-3-hydroxy-octanoyl-ACP  (cytosol)
   Genes: CP017183_1_1586 or CP017183_1_4068

45. 9-methyl-3-oxo-decanoyl-ACP:NADP+ oxidoreductase, EC 1.1.1.100
   H+ + NADPH + 9-methyl-3-oxo-decanoyl-ACP <-> NADP + 9-methyl-3-hydroxy-decanoyl-ACP  (cytosol)
   Genes: CP017183_1_1586 or CP017183_1_4068

46. 11-methyl-3-oxo-dodecanoyl-ACP:NADP+ oxidoreductase, EC 1.1.1.100
   H+ + NADPH + 11-methyl-3-oxo-dodecanoyl-ACP <-> NADP + 11-methyl-3-hydroxy-dodecanoyl-ACP  (cytosol)
   Genes: CP017183_1_1586 or CP017183_1_4068

47. 13-methyl-3-oxo-tetra-decanoyl-ACP:NADP+ oxidoreductase, EC 1.1.1.100
   H+ + NADPH + 13-methyl-3-oxo-tetra-decanoyl-ACP <-> NADP + 13-methyl-3-hydroxy-tetra-decanoyl-ACP  (cytosol)
   Genes: CP017183_1_1586 or CP017183_1_4068

48. 15-methyl-3-oxo-hexa-decanoyl-ACP:NADP+ oxidoreductase, EC 1.1.1.100
   H+ + NADPH + 15-methyl-3-oxo-hexa-decanoyl-ACP <-> NADP + 15-methyl-3-hydroxy-hexa-decanoyl-ACP  (cytosol)
   Genes: CP017183_1_1586 or CP017183_1_4068

49. 4-methyl-3-oxo-pentanoyl-ACP:NADP+ oxidoreductase, EC 1.1.1.100
   H+ + NADPH + 4-methyl-3-oxo-pentanoyl-ACP <-> NADP + 4-methyl-3-hydroxy-pentanoyl-ACP  (cytosol)
   Genes: CP017183_1_1586 or CP017183_1_4068

50. 6-methyl-3-oxo-heptanoyl-ACP:NADP+ oxidoreductase, EC 1.1.1.100
   H+ + NADPH + 6-methyl-3-oxo-heptanoyl-ACP <-> NADP + 6-methyl-3-hydroxy-heptanoyl-ACP  (cytosol)
   Genes: CP017183_1_1586 or CP017183_1_4068

51. 8-methyl-3-oxo-nonanoyl-ACP:NADP+ oxidoreductase, EC 1.1.1.100
   H+ + NADPH + 8-methyl-3-oxo-nonanoyl-ACP <-> NADP + 8-methyl-3-hydroxy-nonanoyl-ACP  (cytosol)
   Genes: CP017183_1_1586 or CP017183_1_4068

52. 10-methyl-3-oxo-undecanoyl-ACP:NADP+ oxidoreductase, EC 1.1.1.100
   H+ + NADPH + 10-methyl-3-oxo-undecanoyl-ACP <-> NADP + 10-methyl-3-hydroxy-undecanoyl-ACP  (cytosol)
   Genes: CP017183_1_1586 or CP017183_1_4068

53. 12-methyl-3-oxo-tridecanoyl-ACP:NADP+ oxidoreductase, EC 1.1.1.100
   H+ + NADPH + 12-methyl-3-oxo-tridecanoyl-ACP <-> NADP + 12-methyl-3-hydroxy-tridecanoyl-ACP  (cytosol)
   Genes: CP017183_1_1586 or CP017183_1_4068

54. 14-methyl-3-oxo-pentadecanoyl-ACP:NADP+ oxidoreductase, EC 1.1.1.100
   H+ + NADPH + 14-methyl-3-oxo-pentadecanoyl-ACP <-> NADP + 14-methyl-3-hydroxy-pentadecanoyl-ACP  (cytosol)
   Genes: CP017183_1_1586 or CP017183_1_4068

55. 3-Hydroxyoctodecanoyl-ACP:NADP+ oxidoreductase, EC 1.1.1.100
   H+ + NADPH + 3-Oxooctodecanoyl-ACP <-> NADP + 3-Hydroxyoctodecanoyl-ACP  (cytosol)
   Genes: CP017183_1_1586 or CP017183_1_4068

56. acyl-[acyl-carrier-protein]:NAD+ oxidoreductase, EC 1.3.1.9
   H+ + NADH + trans-2,3-Dehydroacyl-[acyl-carrier protein] -> NAD + Acyl-[acyl-carrier protein]  (cytosol)
   Genes: CP017183_1_2371

57. (3R)-3-Hydroxypalmitoyl-[acyl-carrier protein] hydro-lyase, EC 4.2.1.59
   R-3-hydroxypalmitoyl-acyl-carrierprotein- <-> H2O + 2-Hexadecenoyl-[acyl-carrier protein]  (cytosol)
   Genes: CP017183_1_1478 or CP017183_1_792

58. rxn07579, EC 1.3.1.9
   H+ + NADH + (2E)-Octadecenoyl-[acp] -> NAD + Stearoyl-[acyl-carrier protein]  (cytosol)
   Genes: CP017183_1_2371

59. 3-oxoacyl-[acyl-carrier-protein] synthase (n-C12:1), EC 2.3.1.179, 2.3.1.41
   H+ + Malonyl-acyl-carrierprotein- + cis-dec-3-enoyl-[acyl-carrier protein] -> CO2 + ACP + 3-oxo-cis-dodec-5-enoyl-[acyl-carrier protein]  (cytosol)
   Genes: CP017183_1_1588 or CP017183_1_3008 or CP017183_1_4069 or CP017183_1_836

60. 3-oxoacyl-[acyl-carrier-protein] reductase (n-C12:1), EC 1.1.1.100
   H+ + NADPH + 3-oxo-cis-dodec-5-enoyl-[acyl-carrier protein] <-> NADP + (R)-3-hydroxy-cis-dodec-5-enoyl-[acyl-carrier protein]  (cytosol)
   Genes: CP017183_1_1586 or CP017183_1_4068

61. 3-hydroxyacyl-[acyl-carrier-protein] dehydratase (n-C12:1), EC 4.2.1.59
   (R)-3-hydroxy-cis-dodec-5-enoyl-[acyl-carrier protein] -> H2O + trans-3-cis-5-dodecenoyl-[acyl-carrier protein]  (cytosol)
   Genes: CP017183_1_1478 or CP017183_1_792

62. enoyl-[acyl-carrier-protein] reductase (NADH) (n-C12:1), EC 1.3.1.9
   H+ + NADH + trans-3-cis-5-dodecenoyl-[acyl-carrier protein] <-> NAD + cis-dodec-5-enoyl-[acyl-carrier protein]  (cytosol)
   Genes: CP017183_1_2371

63. 3-oxoacyl-[acyl-carrier-protein] synthase (n-C14:1), EC 2.3.1.179, 2.3.1.41
   H+ + Malonyl-acyl-carrierprotein- + cis-dodec-5-enoyl-[acyl-carrier protein] -> CO2 + ACP + 3-oxo-cis-myristol-7-eoyl-[acyl-carrier protein]  (cytosol)
   Genes: CP017183_1_1588 or CP017183_1_3008 or CP017183_1_4069 or CP017183_1_836

64. 3-oxoacyl-[acyl-carrier-protein] reductase (n-C14:1), EC 1.1.1.100
   H+ + NADPH + 3-oxo-cis-myristol-7-eoyl-[acyl-carrier protein] <-> NADP + (R)-3-hydroxy-cis-myristol-7-eoyl-[acyl-carrier protein]  (cytosol)
   Genes: CP017183_1_1586 or CP017183_1_4068

65. 3-hydroxyacyl-[acyl-carrier-protein] dehydratase (n-C14:1), EC 4.2.1.59
   (R)-3-hydroxy-cis-myristol-7-eoyl-[acyl-carrier protein] -> H2O + trans-3-cis-7-myristoleoyl-[acyl-carrier protein]  (cytosol)
   Genes: CP017183_1_1478 or CP017183_1_792

66. enoyl-[acyl-carrier-protein] reductase (NADH) (n-C14:1), EC 1.3.1.9
   H+ + NADH + trans-3-cis-7-myristoleoyl-[acyl-carrier protein] <-> NAD + Tetradecenoyl-ACP  (cytosol)
   Genes: CP017183_1_2371

67. 3-oxoacyl-[acyl-carrier-protein] synthase (n-C16:1), EC 2.3.1.179, 2.3.1.41
   H+ + Malonyl-acyl-carrierprotein- + Tetradecenoyl-ACP -> CO2 + ACP + 3-oxo-cis-palm-9-eoyl-[acyl-carrier protein]  (cytosol)
   Genes: CP017183_1_1588 or CP017183_1_3008 or CP017183_1_4069 or CP017183_1_836

68. 3-oxoacyl-[acyl-carrier-protein] reductase (n-C16:1), EC 1.1.1.100
   H+ + NADPH + 3-oxo-cis-palm-9-eoyl-[acyl-carrier protein] <-> NADP + (R)-3-hydroxy-cis-palm-9-eoyl-[acyl-carrier protein]  (cytosol)
   Genes: CP017183_1_1586 or CP017183_1_4068

69. 3-hydroxyacyl-[acyl-carrier-protein] dehydratase (n-C16:1), EC 4.2.1.59
   (R)-3-hydroxy-cis-palm-9-eoyl-[acyl-carrier protein] -> H2O + trans-3-cis-9-palmitoleoyl-[acyl-carrier protein]  (cytosol)
   Genes: CP017183_1_1478 or CP017183_1_792

70. enoyl-[acyl-carrier-protein] reductase (NADH) (n-C16:1), EC 1.3.1.9
   H+ + NADH + trans-3-cis-9-palmitoleoyl-[acyl-carrier protein] <-> NAD + Hexadecenoyl-ACP  (cytosol)
   Genes: CP017183_1_2371

71. 3-oxoacyl-[acyl-carrier-protein] synthase (n-C18:1), EC 2.3.1.179, 2.3.1.41
   H+ + Malonyl-acyl-carrierprotein- + Hexadecenoyl-ACP -> CO2 + ACP + 3-oxo-cis-vacc-11-enoyl-[acyl-carrier protein]  (cytosol)
   Genes: CP017183_1_1588 or CP017183_1_3008 or CP017183_1_4069 or CP017183_1_836

72. 3-oxoacyl-[acyl-carrier-protein] reductase (n-C18:1), EC 1.1.1.100
   H+ + NADPH + 3-oxo-cis-vacc-11-enoyl-[acyl-carrier protein] <-> NADP + (R)-3-hydroxy-cis-vacc-11-enoyl-[acyl-carrier protein]  (cytosol)
   Genes: CP017183_1_1586 or CP017183_1_4068

73. 3-hydroxyacyl-[acyl-carrier-protein] dehydratase (n-C18:1), EC 4.2.1.59
   (R)-3-hydroxy-cis-vacc-11-enoyl-[acyl-carrier protein] -> H2O + trans-3-cis-11-vacceoyl-[acyl-carrier protein]  (cytosol)
   Genes: CP017183_1_1478 or CP017183_1_792

74. enoyl-[acyl-carrier-protein] reductase (NADH) (n-C18:1), EC 1.3.1.9
   H+ + NADH + trans-3-cis-11-vacceoyl-[acyl-carrier protein] <-> NAD + Octadecenoyl-ACP  (cytosol)
   Genes: CP017183_1_2371

75. fatty-acyl-ACP hydrolase, EC 3.1.2.14
   H2O + Octadecanoyl-ACP -> H+ + ACP + ocdca  (cytosol)
   Genes: CP017183_1_1018

76. b-ketoacyl synthetase (Iso-C14:0), EC 2.3.1.179, 2.3.1.41
   12 H+ + 8 NADPH + 4 Malonyl-acyl-carrierprotein- + Iso-C6:0 ACP -> 4 H2O + 4 CO2 + 8 NADP + 4 ACP + Iso-C14:0 ACP  (cytosol)
   Genes: CP017183_1_1588 or CP017183_1_3008 or CP017183_1_4069 or CP017183_1_836

77. b-ketoacyl synthetase (Iso-C15:0), EC 2.3.1.179, 2.3.1.41
   12 H+ + 8 NADPH + 4 Malonyl-acyl-carrierprotein- + Iso-C7:0 ACP -> 4 H2O + 4 CO2 + 8 NADP + 4 ACP + iso-C15:0 ACP  (cytosol)
   Genes: CP017183_1_1588 or CP017183_1_3008 or CP017183_1_4069 or CP017183_1_836

78. b-ketoacyl synthetase (C15:0), EC 2.3.1.179, 2.3.1.41
   15 H+ + 10 NADPH + 5 Malonyl-acyl-carrierprotein- + Fatty Acid (n-C5:0 ACP) -> 5 H2O + 5 CO2 + 10 NADP + 5 ACP + pentadecanoyl-ACP (n-C15:0ACP)  (cytosol)
   Genes: CP017183_1_1588 or CP017183_1_3008 or CP017183_1_4069 or CP017183_1_836

79. b-ketoacyl synthetase (Iso-C16:0), EC 2.3.1.179, 2.3.1.41
   15 H+ + 10 NADPH + 5 Malonyl-acyl-carrierprotein- + Iso-C6:0 ACP -> 5 H2O + 5 CO2 + 10 NADP + 5 ACP + Iso-C16:0 ACP  (cytosol)
   Genes: CP017183_1_1588 or CP017183_1_3008 or CP017183_1_4069 or CP017183_1_836

80. b-ketoacyl synthetase (C17:0), EC 2.3.1.179, 2.3.1.41
   18 H+ + 12 NADPH + 6 Malonyl-acyl-carrierprotein- + Fatty Acid (n-C5:0 ACP) -> 6 H2O + 6 CO2 + 12 NADP + 6 ACP + heptadecanoyl-ACP (n-C17:0ACP)  (cytosol)
   Genes: CP017183_1_1588 or CP017183_1_3008 or CP017183_1_4069 or CP017183_1_836

Subsystem: palmitoleate biosynthesis I (from (5Z)-dodec-5-enoate)